Reactions with no subsystem in Rhizobium etli (strain CFN 42 / ATCC 51251) (part 2 of 8)
Subsystem of Path2Models BMID000000141631, a genome-scale metabolic model of Rhizobium etli (strain CFN 42 / ATCC 51251). It holds 981 reactions and 816 genes.

- H(+) + NADH(2-) + L-glutamine residue <=> an ubiquinol + NAD(+) in the intracellular. MNXR63912_i (EC 1.6.5.3, 1.6.5.9), encoded by MetaCyc_GJJ0_1619_MONOMER or MetaCyc_GJJ0_1899_MONOMER or MetaCyc_GJJ0_3746_MONOMER or MetaCyc_GJJ0_3758_MONOMER or MetaCyc_GJJ0_3759_MONOMER or MetaCyc_GJJ0_3761_MONOMER.
- (S)-dihydroorotate + L-glutamine residue <=> an ubiquinol + orotate in the intracellular. MNXR63948_i (EC 1.3.5.2, 1.3.99.11), encoded by MetaCyc_GJJ0_543_MONOMER.
- succinate(2-) + L-glutamine residue <=> an ubiquinol + fumarate(2-) in the intracellular. MNXR64189_i (EC 1.3.5.1), encoded by MetaCyc_GJJ0_3914_MONOMER or MetaCyc_GJJ0_3915_MONOMER or MetaCyc_GJJ0_3913_MONOMER.
- succinate(2-) + a menaquinone <=> a menaquinol + fumarate(2-) in the intracellular. MNXR52112_i (EC 1.3.5.4), encoded by MetaCyc_GJJ0_3913_MONOMER.
- H2O + dinitrogen oxide + a menaquinone <=> 2 nitric oxide + a menaquinol in the intracellular. MNXR62553_i (EC 1.7.5.2), encoded by MetaCyc_GJJ0_4658_MONOMER or MetaCyc_GJJ0_4659_MONOMER or MetaCyc_GJJ0_4660_MONOMER or MetaCyc_GJJ0_4661_MONOMER or MetaCyc_GJJ0_4662_MONOMER.
- 2 H(+) + nitrite + H2O + a menaquinone <=> 2 H(+) + nitrate + a menaquinol in the intracellular. MNXR52426_i (EC 1.7.5.1), encoded by MetaCyc_GJJ0_4670_MONOMER or MetaCyc_GJJ0_1791_MONOMER or MetaCyc_GJJ0_3124_MONOMER.
- protoporphyrinogen(2-) + 3 a menaquinone <=> 3 a menaquinol + Protoporphyrin in the intracellular. MNXR63934_i (EC 1.3.5.3), no gene assigned.
- a menaquinol + oxaloacetate <=> a menaquinone + (S)-malate in the intracellular. MNXR52452_i (EC 1.1.5.4), no gene assigned.
- nitrite + ferricytochrome <=> nitrate + ferrocytochrome in the intracellular. MNXR62049_i (EC 1.9.6.1), encoded by MetaCyc_GJJ0_4670_MONOMER or MetaCyc_GJJ0_1791_MONOMER or MetaCyc_GJJ0_3124_MONOMER.
- H2O + 2 an oxidized pseudoazurin + dinitrogen oxide <=> 2 H(+) + a reduced pseudoazurin + 2 nitric oxide in the intracellular. MNXR22275_i (EC 1.7.9.-), encoded by MetaCyc_GJJ0_4658_MONOMER or MetaCyc_GJJ0_4659_MONOMER or MetaCyc_GJJ0_4660_MONOMER or MetaCyc_GJJ0_4661_MONOMER or MetaCyc_GJJ0_4662_MONOMER.
- dioxygen + dinitrogen <=> 2 nitric oxide in the intracellular. R09996, no gene assigned.
- L-canavanine + fumarate(2-) <=> canavaninosuccinate in the intracellular. MNXR22505_i (EC 4.3.2.1), encoded by MetaCyc_GJJ0_3814_MONOMER.
- H(+) + canavaninosuccinate + diphosphate(3-) + AMP <=> O-ureidohomoserine + ATP + L-aspartate(1-) in the intracellular. MNXR20784_i (EC 6.3.4.5), encoded by MetaCyc_GJJ0_3942_MONOMER.
- NH4(+) + 2 H2O + 3 NAD(+) <=> nitrite + 3 NADH(2-) + 4 H(+) in the intracellular. RXN-13854, encoded by MetaCyc_GJJ0_4669_MONOMER.
- H(+) + NADH(2-) + D-glucono-1,4-lactone <=> beta-D-galactose + NAD(+) in the intracellular. MNXR61952_i (EC 1.1.1.48), encoded by MetaCyc_GJJ0_1467_MONOMER.
- H2O + XXLG xyloglucan oligosaccharide <=> beta-D-galactose + XXXG xyloglucan oligosaccharide in the intracellular. MNXR22116_i (EC 3.2.1.23), encoded by MetaCyc_GJJ0_2667_MONOMER or MetaCyc_GJJ0_3722_MONOMER.
- H2O + a beta-D-galactoside <=> beta-D-galactose + a non galactosylated galactose acceptor in the intracellular. MNXR61701_i (EC 3.2.1.23), encoded by MetaCyc_GJJ0_2667_MONOMER or MetaCyc_GJJ0_3722_MONOMER.
- H2O + alpha-lactose <=> beta-D-glucose + beta-D-galactose in the intracellular. MNXR61892_i (EC 3.2.1.108, 3.2.1.23), encoded by MetaCyc_GJJ0_2667_MONOMER or MetaCyc_GJJ0_3722_MONOMER.
- H2O + 3'-ketolactose <=> beta-D-glucose + 3-keto-beta-D-galactose in the intracellular. 3-Ketolactose galactohydrolase (EC 3.2.1.23), encoded by MetaCyc_GJJ0_2667_MONOMER or MetaCyc_GJJ0_3722_MONOMER.
- H2O + linustatin <=> beta-D-glucose + linamarin in the intracellular. MNXR63103_i (EC 3.2.1.21), encoded by MetaCyc_GJJ0_4617_MONOMER or MetaCyc_GJJ0_3657_MONOMER.
- H2O + (R)-4-hydroxymandelonitrile beta-D-glucoside <=> beta-D-glucose + hydrogen cyanide + 4-hydroxybenzaldehyde in the intracellular. MNXR63102_i (EC 3.2.1.21), encoded by MetaCyc_GJJ0_4617_MONOMER or MetaCyc_GJJ0_3657_MONOMER.
- 2 beta-D-glucose <=> beta-cellobiose + H2O in the intracellular. cellobiose glucohydrolase (EC 3.2.1.108, 3.2.1.21, 3.2.1.74), encoded by MetaCyc_GJJ0_4617_MONOMER or MetaCyc_GJJ0_3657_MONOMER.
- beta-D-glucose + a non glucosylated glucose acceptor <=> beta-D-glucoside + H2O in the intracellular. MNXR49061_i (EC 3.2.1.21), encoded by MetaCyc_GJJ0_4617_MONOMER or MetaCyc_GJJ0_3657_MONOMER.
- H2O + cis-beta-D-glucosyl-2-hydroxycinnamate <=> beta-D-glucose + cis-2-coumarate in the intracellular. MNXR23025_i (EC 3.2.1.21), encoded by MetaCyc_GJJ0_4617_MONOMER or MetaCyc_GJJ0_3657_MONOMER.
- H2O + neolinustatin <=> beta-D-glucose + lotaustralin in the intracellular. MNXR63104_i (EC 3.2.1.21), encoded by MetaCyc_GJJ0_4617_MONOMER or MetaCyc_GJJ0_3657_MONOMER.
- beta-D-glucose + a debranched limit dextrin <=> a limit dextrin with short branches + H2O in the intracellular. MNXR19762_i (EC 3.2.1.33), no gene assigned.
- limit dextrin <=> a limit dextrin with short branches in the intracellular. MNXR63669_i (EC 2.4.1.25), encoded by MetaCyc_GJJ0_4406_MONOMER.
- H2O + alpha,alpha-trehalose 6-phosphate(2-) <=> beta-D-glucose + beta-D-glucose 6-phosphate(2-) in the intracellular. MNXR24841_i (EC 3.2.1.93), encoded by MetaCyc_GJJ0_3296_MONOMER.
- H2O + beta-melibiose <=> beta-D-glucose + alpha-D-galactose in the intracellular. MNXR20123_i (EC 3.2.1.22), encoded by MetaCyc_GJJ0_4811_MONOMER.
- H2O + 6-phosphonato-beta-D-glucosyl-(1->4)-D-glucose(2-) <=> beta-D-glucose + beta-D-glucose 6-phosphate(2-) in the intracellular. MNXR61839_i (EC 3.2.1.86), encoded by MetaCyc_GJJ0_4806_MONOMER.
- H2O + glycogen <=> beta-D-glucose + glycogen in the intracellular. MNXR19760_i (EC 3.2.1.3), encoded by MetaCyc_GJJ0_4586_MONOMER.
- H2O + a debranched limit dextrin <=> beta-D-glucose in the intracellular. MNXR23576_i (EC 3.2.1.3), encoded by MetaCyc_GJJ0_4586_MONOMER.
- beta-D-glucose + alpha-maltotetraose <=> alpha-maltotriose + beta-maltose in the intracellular. MNXR39730_i (EC 2.4.1.25), encoded by MetaCyc_GJJ0_4406_MONOMER.
- alpha,alpha-trehalose <=> beta-maltose in the intracellular. MNXR36980_i (EC 5.4.99.16), encoded by MetaCyc_GJJ0_4420_MONOMER or MetaCyc_GJJ0_2271_MONOMER.
- starch + H2O <=> glucose + beta-maltose in the intracellular. MNXR61672_i (EC 3.2.1.1), encoded by MetaCyc_GJJ0_4421_MONOMER.
- starch + H2O <=> D-glucopyranose + linear maltodextrin + beta-maltose in the intracellular. MNXR62565_i (EC 3.2.1.-), encoded by MetaCyc_GJJ0_4421_MONOMER.
- linear maltodextrin <=> a maltooligosyl-trehalose in the intracellular. MNXR61837_i (EC 5.4.99.15), encoded by MetaCyc_GJJ0_4725_MONOMER.
- alpha,alpha-trehalose + linear maltodextrin <=> a maltooligosyl-trehalose in the intracellular. MNXR61690_i (EC 3.2.1.141), encoded by MetaCyc_GJJ0_4421_MONOMER.
- linear maltodextrin + phosphate <=> linear maltodextrin + alpha-D-glucose 1-phosphate(2-) in the intracellular. 1,4-alpha-D-Glucan:orthophosphate alpha-D-glucosyltransferase (EC 2.4.1.1), encoded by MetaCyc_GJJ0_3608_MONOMER.
- H2O + glycogen <=> linear maltodextrin in the intracellular. MNXR63227_i (EC 3.2.1.68), encoded by MetaCyc_GJJ0_4925_MONOMER.
- linear maltodextrin + alpha-D-glucose <=> linear maltodextrin + beta-maltose in the intracellular. MNXR62566_i (EC 2.4.1.25), encoded by MetaCyc_GJJ0_4406_MONOMER.
- H2O + alpha-maltotriose <=> beta-maltose + alpha-D-glucose in the intracellular. MNXR39720_i (EC 3.2.1.20), encoded by MetaCyc_GJJ0_705_MONOMER or MetaCyc_GJJ0_3109_MONOMER.
- CoA + 1-O-acetylmaltose <=> acetyl-CoA(4-) + beta-maltose in the intracellular. MNXR37180_i (EC 2.3.1.79), encoded by MetaCyc_GJJ0_248_MONOMER or MetaCyc_GJJ0_759_MONOMER.
- acetoacetate + L-3-aminobutanoyl-CoA(3-) <=> acetyl-CoA(4-) + (5S)-5-amino-3-oxohexanoic acid zwitterion in the intracellular. MNXR20687_i, no gene assigned.
- CoA + N(3')-acetyl-2-deoxystreptamine antibiotic <=> a 2-deoxystreptamine antibiotic + acetyl-CoA(4-) in the intracellular. Acetyl-CoA:2-deoxystreptamine-antibiotic N3'-acetyltransferase (EC 2.3.1.81), encoded by MetaCyc_GJJ0_1095_MONOMER.
- H(+) + CoA + H2O + N-acetylglutaminylglutamine <=> acetyl-CoA(4-) + 2 L-glutamine zwitterion in the intracellular. MNXR63000_i, no gene assigned.
- H(+) + NADH(2-) + acetyl-CoA(4-) + NADPH + malonyl-CoA <=> CoA + CO(2) + acyl-CoA + NADP(+) + NAD(+) in the intracellular. MNXR61944_i (EC 2.3.1.86), encoded by MetaCyc_GJJ0_481_MONOMER.
- diphosphate(3-) + AMP + acyl-CoA <=> CoA + ATP + oleate in the intracellular. MNXR22988_i (EC 6.2.1.3), encoded by MetaCyc_GJJ0_5711_MONOMER or MetaCyc_GJJ0_4157_MONOMER or MetaCyc_GJJ0_930_MONOMER.
- H2O + an all-trans-retinyl ester <=> oleate + all-trans-retinol in the intracellular. MNXR22237_i (EC 3.1.1.1), encoded by MetaCyc_GJJ0_5270_MONOMER.
- diphosphate(3-) + AMP + oleoyl-CoA(4-) <=> CoA + ATP + oleate in the intracellular. MNXR2010_i (EC 6.2.1.3), encoded by MetaCyc_GJJ0_5711_MONOMER or MetaCyc_GJJ0_4157_MONOMER or MetaCyc_GJJ0_930_MONOMER.
- H2O + acyl-CoA <=> H(+) + CoA + fatty acid anion in the intracellular. Acyl-CoA hydrolase (EC 3.1.2.18, 3.1.2.19, 3.1.2.20), encoded by MetaCyc_GJJ0_2559_MONOMER or MetaCyc_GJJ0_3241_MONOMER or MetaCyc_GJJ0_3955_MONOMER or MetaCyc_GJJ0_3993_MONOMER.
- H(+) + fatty acid anion + a primary alcohol <=> carboxylic ester + H2O in the intracellular. Carboxylic-ester hydrolase (EC 3.1.1.1), encoded by MetaCyc_GJJ0_5270_MONOMER.
- H2O + aldehyde + NADP(+) <=> 2 H(+) + NADPH + fatty acid anion in the intracellular. aldehyde:NADP+ oxidoreductase (EC 1.2.1.4, 1.2.1.5), encoded by MetaCyc_GJJ0_5609_MONOMER or MetaCyc_GJJ0_4678_MONOMER or MetaCyc_GJJ0_2158_MONOMER or MetaCyc_GJJ0_2898_MONOMER.
- H(+) + fatty acid anion + phosphate <=> acyl monophosphate + H2O in the intracellular. Acyl phosphate phosphohydrolase (EC 3.6.1.7), encoded by MetaCyc_GJJ0_2389_MONOMER.
- 2 H(+) + H2O + hnu + flavin mononucleotide + fatty acid anion <=> FMNH2 + aldehyde + dioxygen in the intracellular. Alkanal,reduced-FMN:oxygen oxidoreductase (1-hydroxylating, luminescing) (EC 1.14.14.3), encoded by MetaCyc_GJJ0_5540_MONOMER.
- H2O + dioxygen + an alkylamine <=> H(+) + NH4(+) + hydrogen peroxide + aldehyde in the intracellular. RCH2NH2:oxygen oxidoreductase(deaminating)(flavin-containing) (EC 1.4.3.10, 1.4.3.12, 1.4.3.21, 1.4.3.22, 1.4.3.4, 1.4.3.5, 1.4.3.8), encoded by MetaCyc_GJJ0_5644_MONOMER or MetaCyc_GJJ0_5120_MONOMER.
- a primary alcohol + 2 an oxidized cytochrome c550 <=> aldehyde + 2 a reduced cytochrome c550 in the intracellular. MNXR37387_i (EC 1.1.2.8), encoded by MetaCyc_GJJ0_5197_MONOMER or MetaCyc_GJJ0_4997_MONOMER.
- a primary alcohol + an oxidized azurin <=> aldehyde + a reduced azurin in the intracellular. alcohol:azurin oxidoreductase (EC 1.1.9.1), encoded by MetaCyc_GJJ0_5197_MONOMER or MetaCyc_GJJ0_4997_MONOMER.
- 2 an oxidized cytochrome cL + a primary alcohol <=> 2 a reduced cytochrome cL + aldehyde in the intracellular. MNXR37386_i (EC 1.1.2.7), encoded by MetaCyc_GJJ0_5197_MONOMER or MetaCyc_GJJ0_4997_MONOMER.
- H(+) + a 2-oxocarboxylate <=> CO(2) + aldehyde in the intracellular. 2-oxo-acid carboxy-lyase (aldehyde-forming) (EC 4.1.1.1), encoded by MetaCyc_GJJ0_4593_MONOMER.
- H(+) + aldehyde + NADPH <=> NADP(+) + a primary alcohol in the intracellular. primary_alcohol:NADP+ oxidoreductase (EC 1.1.1.2, 1.1.1.71), encoded by MetaCyc_GJJ0_5197_MONOMER or MetaCyc_GJJ0_4997_MONOMER or MetaCyc_GJJ0_2769_MONOMER.
- a primary alcohol + phosphate <=> phosphate monoester (0) + H2O in the intracellular. phosphate-monoester phosphohydrolase (EC 3.1.3.1, 3.1.3.2), encoded by MetaCyc_GJJ0_1601_MONOMER or MetaCyc_GJJ0_4117_MONOMER or MetaCyc_GJJ0_1838_MONOMER.
- A + alkyl hydroperoxide <=> 2 a primary alcohol in the intracellular. MNXR57437_i (EC 1.11.2.3), encoded by MetaCyc_GJJ0_1171_MONOMER.
- thioredoxin + alkyl hydroperoxide <=> thioredoxin disulfide + H2O + a primary alcohol in the intracellular. MNXR63926_i (EC 1.11.1.15), encoded by MetaCyc_GJJ0_977_MONOMER.
- [protein]-disulfide + H2O + a primary alcohol <=> alkyl hydroperoxide + 2 peptidyl-cysteine in the intracellular. MNXR61450_i (EC 1.11.1.15), encoded by MetaCyc_GJJ0_977_MONOMER.
- a DNA containing 6-O-methylguanine + peptidyl-cysteine <=> DNA (without 6-O-methylguanine) + a protein-S-methyl-L-cysteine in the intracellular. MNXR61487_i (EC 2.1.1.63), encoded by MetaCyc_GJJ0_289_MONOMER or MetaCyc_GJJ0_426_MONOMER or MetaCyc_GJJ0_3686_MONOMER.
- H2O + alpha-L-fucoside <=> L-fucose + a primary alcohol in the intracellular. alpha-L-fucoside fucohydrolase (EC 3.2.1.51), encoded by MetaCyc_GJJ0_4448_MONOMER.
- H2O + an oxidized flavoprotein + a primary alcohol <=> a reduced flavoprotein + A + dioxygen in the intracellular. alkane,reduced-flavoprotein:oxygen oxidoreductase (RH-hydroxylating) (EC 1.14.14.1), encoded by MetaCyc_GJJ0_51_MONOMER.
- 2 H2O + chloride salt <=> H(+) + hydrogen peroxide + A + Cl(-) in the intracellular. chloride:hydrogen-peroxide oxidoreductase (EC 1.11.1.10, 1.11.1.-), encoded by MetaCyc_GJJ0_2582_MONOMER.
- H2O + beta-D-mannoside <=> beta-D-mannose + A in the intracellular. MNXR61703_i (EC 3.2.1.25), encoded by MetaCyc_GJJ0_4065_MONOMER or MetaCyc_GJJ0_483_MONOMER or MetaCyc_GJJ0_2468_MONOMER.
- an N-acetyl-β-D-hexosaminide + H2O <=> an N-acetyl-β-D-hexosamine + A in the intracellular. MNXR61712_i (EC 3.2.1.52), encoded by MetaCyc_GJJ0_5108_MONOMER or MetaCyc_GJJ0_5050_MONOMER or MetaCyc_GJJ0_1831_MONOMER or MetaCyc_GJJ0_3703_MONOMER.
- A + alpha-D-galactose <=> H2O + alpha-D-galactoside in the intracellular. MNXR62547_i (EC 3.2.1.22), encoded by MetaCyc_GJJ0_4811_MONOMER.
- A + alpha-L-rhamnopyranose <=> an α L-rhamnoside + H2O in the intracellular. MNXR61707_i (EC 3.2.1.40), encoded by MetaCyc_GJJ0_5623_MONOMER.
- A + alpha-D-mannose <=> H2O + alpha-D-mannoside in the intracellular. MNXR61702_i (EC 3.2.1.24), encoded by MetaCyc_GJJ0_4631_MONOMER.
- H(+) + 2,4-dinitrophenyl-S-glutathione + Cl(-) <=> 1-chloro-2,4-dinitrobenzene + glutathione in the intracellular. MNXR61974_i (EC 2.5.1.18), encoded by MetaCyc_GJJ0_6094_MONOMER or MetaCyc_GJJ0_5673_MONOMER or MetaCyc_GJJ0_4927_MONOMER or MetaCyc_GJJ0_283_MONOMER or MetaCyc_GJJ0_1010_MONOMER or MetaCyc_GJJ0_1083_MONOMER or MetaCyc_GJJ0_1225_MONOMER or MetaCyc_GJJ0_1491_MONOMER or MetaCyc_GJJ0_3075_MONOMER or MetaCyc_GJJ0_4032_MONOMER or MetaCyc_GJJ0_311_MONOMER or MetaCyc_GJJ0_834_MONOMER or MetaCyc_GJJ0_1156_MONOMER or MetaCyc_GJJ0_1205_MONOMER or MetaCyc_GJJ0_1287_MONOMER or MetaCyc_GJJ0_2331_MONOMER or MetaCyc_GJJ0_2435_MONOMER.
- glutathione + intracellular S0 <=> S-sulfanylglutathionate(1-) in the intracellular. MNXR23095_i, no gene assigned.
- 2 H(+) + 2 S-sulfanylglutathionate(1-) <=> bisorganyltrisulfane + hydrogen sulfide in the intracellular. MNXR37333_i, no gene assigned.
- 2 5'-deoxyadenosine + 2 L-methionine zwitterion + a [lipoyl-carrier protein] N6-lipoyl-L-lysine <=> 2 S-adenosyl-L-methionine + a [lipoyl-carrier protein] N6-octanoyl-L-lysine + 2 hydrogen sulfide in the intracellular. MNXR63990_i (EC 2.8.1.8), encoded by MetaCyc_GJJ0_1952_MONOMER.
- an octanoyl-[acp] + lipoylprotein <=> a [lipoyl-carrier protein] N6-octanoyl-L-lysine + holo-[acyl-carrier protein] in the intracellular. MNXR63989_i (EC 2.3.1.181), encoded by MetaCyc_GJJ0_2234_MONOMER.
- ATP + octanoate + lipoylprotein <=> diphosphate(3-) + AMP + a [lipoyl-carrier protein] N6-octanoyl-L-lysine in the intracellular. MNXR63877_i, no gene assigned.
- diphosphate(3-) + diprenylphlorisobutyrophenone <=> 4-prenylphlorisobutyrophenone + Dimethylallyl diphosphate in the intracellular. MNXR63394_i (EC 2.5.1.-), encoded by MetaCyc_GJJ0_3442_MONOMER.
- diphosphate(3-) + diprenylphlorisovalerophenone <=> 4-prenylphlorisovalerophenone + Dimethylallyl diphosphate in the intracellular. MNXR63391_i (EC 2.5.1.-), encoded by MetaCyc_GJJ0_3442_MONOMER.
- Dimethylallyl diphosphate + 3-methyl-1-(2,4,6-trihydroxyphenyl)butan-1-one <=> H(+) + 4-prenylphlorisovalerophenone + diphosphate(3-) in the intracellular. MNXR63392_i (EC 2.5.1.-), encoded by MetaCyc_GJJ0_3442_MONOMER.
- diphosphate(3-) + RNA <=> RNA + ribonucleoside triphosphate in the intracellular. MNXR14612_i (EC 2.7.7.48, 2.7.7.6), encoded by MetaCyc_GJJ0_406_MONOMER or MetaCyc_GJJ0_1393_MONOMER or MetaCyc_GJJ0_1678_MONOMER or MetaCyc_GJJ0_1679_MONOMER or MetaCyc_GJJ0_1710_MONOMER or MetaCyc_GJJ0_5418_MONOMER.
- RNA + ribonucleoside diphosphate <=> RNA + phosphate in the intracellular. MNXR17217_i (EC 2.7.7.56, 2.7.7.8), encoded by MetaCyc_GJJ0_365_MONOMER or MetaCyc_GJJ0_112_MONOMER.
- RNA + H2O <=> a 3' phosphooligonucleotide + nucleoside 3'-phosphate in the intracellular. MNXR61660_i (EC 3.1.27.1, 3.1.27.5), encoded by MetaCyc_GJJ0_4164_MONOMER or MetaCyc_GJJ0_3805_MONOMER.
- H2O + a nucleoside 2',3'-cyclic phosphate <=> H(+) + nucleoside 3'-phosphate in the intracellular. Nucleoside-2',3'-cyclic-phosphate 3'-nucleotidohydrolase (EC 3.1.4.16), encoded by MetaCyc_GJJ0_1777_MONOMER.
- H(+) + ATP + ribonucleoside diphosphate <=> ribonucleoside triphosphate + ADP in the intracellular. ATP:nucleoside-diphosphate phosphotransferase (EC 2.7.4.6), encoded by MetaCyc_GJJ0_1481_MONOMER.
- H2O + ribonucleoside triphosphate <=> H(+) + diphosphate(3-) + a nucleoside monophosphate in the intracellular. MNXR36946_i (EC 3.6.1.19), encoded by MetaCyc_GJJ0_4230_MONOMER or MetaCyc_GJJ0_3784_MONOMER or MetaCyc_GJJ0_1967_MONOMER.
- H2O + a RNA-DNA hybrid <=> DNA + a nucleoside monophosphate in the intracellular. MNXR61655_i (EC 3.1.26.4), encoded by MetaCyc_GJJ0_2374_MONOMER or MetaCyc_GJJ0_877_MONOMER or MetaCyc_GJJ0_972_MONOMER.
- H2O + a nucleoside monophosphate <=> ribonucleoside + phosphate in the intracellular. 5'-ribonucleotide phosphohydrolase (EC 3.1.3.31, 3.1.3.5), encoded by MetaCyc_GJJ0_3570_MONOMER.
- a tRNA precursor with a 5' extension and a short 3' extension <=> a tRNA precursor with a 5' extension + a nucleoside monophosphate in the intracellular. MNXR38001_i (EC 3.1.13.5), no gene assigned.
- a tRNA precursor with a 5' extension and a long 3' trailer <=> a tRNA precursor with a 5' extension + a nucleoside monophosphate in the intracellular. MNXR37944_i (EC 3.1.13.1), encoded by MetaCyc_GJJ0_1647_MONOMER.
- a tRNA precursor with a 5' extension <=> a single-stranded RNA + an uncharged tRNA in the intracellular. MNXR24308_i (EC 3.1.26.5), encoded by MetaCyc_GJJ0_4164_MONOMER or MetaCyc_GJJ0_3805_MONOMER or MetaCyc_GJJ0_441_MONOMER.
- RNase III mRNA processing substrate <=> RNase III processing product mRNA + 2 a single-stranded RNA in the intracellular. MNXR19663_i (EC 3.1.26.3), encoded by MetaCyc_GJJ0_4164_MONOMER or MetaCyc_GJJ0_3805_MONOMER or MetaCyc_GJJ0_96_MONOMER or MetaCyc_GJJ0_1399_MONOMER or MetaCyc_GJJ0_1504_MONOMER.
- a tRNA precursor with a 5' extension and a short 3' extension <=> a single-stranded RNA + a tRNA precursor with a short 3' extension in the intracellular. MNXR19665_i (EC 3.1.26.5), encoded by MetaCyc_GJJ0_4164_MONOMER or MetaCyc_GJJ0_3805_MONOMER or MetaCyc_GJJ0_441_MONOMER.
- RNase E degradation substrate mRNA <=> a single-stranded RNA in the intracellular. MNXR19661_i (EC 3.1.26.12), encoded by MetaCyc_GJJ0_4164_MONOMER or MetaCyc_GJJ0_1655_MONOMER or MetaCyc_GJJ0_3805_MONOMER.
- RNase E mRNA processing substrate <=> RNase E processing product mRNA + a single-stranded RNA in the intracellular. MNXR24321_i (EC 3.1.26.12), encoded by MetaCyc_GJJ0_4164_MONOMER or MetaCyc_GJJ0_1655_MONOMER or MetaCyc_GJJ0_3805_MONOMER.
- 5S rRNA + 2 a single-stranded RNA <=> 9S rRNA in the intracellular. MNXR24322_i (EC 3.1.26.12), encoded by MetaCyc_GJJ0_4164_MONOMER or MetaCyc_GJJ0_1655_MONOMER or MetaCyc_GJJ0_3805_MONOMER.
- messenger RNA <=> 2 a single-stranded RNA in the intracellular. MNXR61664_i (EC 3.1.26.-, 3.1.27.6), encoded by MetaCyc_GJJ0_2887_MONOMER.
- RNase G degradation substrate mRNA <=> 2 a single-stranded RNA in the intracellular. MNXR24323_i (EC 3.1.26.12), encoded by MetaCyc_GJJ0_4164_MONOMER or MetaCyc_GJJ0_1655_MONOMER or MetaCyc_GJJ0_3805_MONOMER.
- 23S rRNA <=> 2 a single-stranded RNA in the intracellular. MNXR24326_i (EC 3.1.27.6), encoded by MetaCyc_GJJ0_2887_MONOMER.
- rRNA <=> 2 a single-stranded RNA in the intracellular. MNXR63952_i (EC 3.1.27.6), encoded by MetaCyc_GJJ0_2887_MONOMER.
- a tRNA precursor with a short 3' extension <=> an uncharged tRNA + a nucleoside monophosphate in the intracellular. MNXR38002_i (EC 3.1.13.5), no gene assigned.
- ribonucleoside diphosphate + an uncharged tRNA <=> a tRNA precursor with a short 3' extension + phosphate in the intracellular. MNXR38000_i (EC 2.7.7.56), encoded by MetaCyc_GJJ0_365_MONOMER.
- H2O + single-stranded DNA <=> a single-stranded oligodeoxyribonucleotide + a nucleoside monophosphate in the intracellular. MNXR61637_i (EC 3.1.11.6), encoded by MetaCyc_GJJ0_278_MONOMER or MetaCyc_GJJ0_925_MONOMER.
- a nucleoside monophosphate <=> RNase II degradation substrate mRNA in the intracellular. MNXR36848_i (EC 3.1.13.1), encoded by MetaCyc_GJJ0_4164_MONOMER or MetaCyc_GJJ0_3805_MONOMER.
- a tRNA precursor with a 5' extension and a long 3' trailer <=> a tRNA precursor with a 5' extension and a short 3' extension + a nucleoside monophosphate in the intracellular. MNXR37998_i (EC 3.1.13.1), encoded by MetaCyc_GJJ0_4164_MONOMER or MetaCyc_GJJ0_3805_MONOMER.
- ribonucleoside diphosphate + a tRNA precursor with a 5' extension <=> a tRNA precursor with a 5' extension and a short 3' extension + phosphate in the intracellular. MNXR37999_i (EC 2.7.7.56), encoded by MetaCyc_GJJ0_365_MONOMER.
- a polycistronic tRNA precursor <=> a tRNA precursor with a 5' extension and a short 3' extension + a polycistronic tRNA precursor in the intracellular. MNXR24313_i (EC 3.1.26.12), encoded by MetaCyc_GJJ0_4164_MONOMER or MetaCyc_GJJ0_1655_MONOMER or MetaCyc_GJJ0_3805_MONOMER.
- a polycistronic tRNA precursor <=> a polycistronic tRNA precursor + a tRNA precursor with a 5' extension and a long 3' trailer in the intracellular. MNXR24306_i (EC 3.1.26.12), encoded by MetaCyc_GJJ0_4164_MONOMER or MetaCyc_GJJ0_1655_MONOMER or MetaCyc_GJJ0_3805_MONOMER.
- DNA <=> DNA + a nucleoside monophosphate in the intracellular. MNXR36846_i (EC 3.1.11.2), encoded by MetaCyc_GJJ0_738_MONOMER or MetaCyc_GJJ0_1742_MONOMER or MetaCyc_GJJ0_1826_MONOMER or MetaCyc_GJJ0_3988_MONOMER.
- 2'-deoxyribonucleoside triphosphate + DNA <=> diphosphate(3-) + DNA in the intracellular. Deoxynucleoside triphosphate:DNA deoxynucleotidyltransferase (EC 2.7.7.31, 2.7.7.49, 2.7.7.7), encoded by MetaCyc_GJJ0_5407_MONOMER or MetaCyc_GJJ0_4293_MONOMER or MetaCyc_GJJ0_4296_MONOMER or MetaCyc_GJJ0_4949_MONOMER or MetaCyc_GJJ0_5119_MONOMER or MetaCyc_GJJ0_5_MONOMER or MetaCyc_GJJ0_127_MONOMER or MetaCyc_GJJ0_152_MONOMER or MetaCyc_GJJ0_320_MONOMER or MetaCyc_GJJ0_1311_MONOMER or MetaCyc_GJJ0_1466_MONOMER or MetaCyc_GJJ0_1637_MONOMER or MetaCyc_GJJ0_1639_MONOMER or MetaCyc_GJJ0_2170_MONOMER or MetaCyc_GJJ0_2844_MONOMER or MetaCyc_GJJ0_2980_MONOMER or MetaCyc_GJJ0_4101_MONOMER or MetaCyc_GJJ0_4136_MONOMER.
- DNA + 2,6-diamino-5-formamido-4-hydroxypyrimidine <=> a DNA containing ring-opened 7-methylguanine + H2O in the intracellular. MNXR36914_i (EC 3.2.2.23), encoded by MetaCyc_GJJ0_357_MONOMER.
- DNA + NAD(+) + (deoxynucleotides)(m) <=> AMP + beta-nicotinamide D-ribonucleotide + (deoxynucleotides)(m) in the intracellular. MNXR61938_i (EC 6.5.1.2), encoded by MetaCyc_GJJ0_623_MONOMER or MetaCyc_GJJ0_2846_MONOMER.
- diphosphate(3-) + AMP + deoxyribonucleotide <=> deoxyribonucleotide + ATP + (deoxynucleotides)(m) in the intracellular. MNXR61937_i (EC 6.5.1.1), encoded by MetaCyc_GJJ0_623_MONOMER or MetaCyc_GJJ0_4968_MONOMER or MetaCyc_GJJ0_4969_MONOMER or MetaCyc_GJJ0_1173_MONOMER.
- DNA + an alkylated nucleobase <=> an alkylated DNA + H2O in the intracellular. MNXR61738_i (EC 3.2.2.21), encoded by MetaCyc_GJJ0_3369_MONOMER or MetaCyc_GJJ0_3803_MONOMER.
- ATP + a glutamine synthase <=> diphosphate(3-) + adenylyl-glutamine synthase in the intracellular. MNXR20434_i (EC 2.7.7.42), encoded by MetaCyc_GJJ0_1305_MONOMER.
- diphosphate(3-) + AMP + a palmitoyl-[acp] <=> palmitate + ATP + holo-[acyl-carrier protein] in the intracellular. MNXR62885_i (EC 6.2.1.20), no gene assigned.
- CO(2) + a 3-oxo-dodecanoyl-[acp] + holo-[acyl-carrier protein] <=> a decanoyl-[acp] + a malonyl-[acp] in the intracellular. MNXR37883_i (EC 2.3.1.41), encoded by MetaCyc_GJJ0_109_MONOMER or MetaCyc_GJJ0_1454_MONOMER or MetaCyc_GJJ0_1541_MONOMER or MetaCyc_GJJ0_2131_MONOMER or MetaCyc_GJJ0_2486_MONOMER or MetaCyc_GJJ0_2487_MONOMER.
- H(+) + a decanoyl-[acp] + malonyl-CoA <=> CoA + CO(2) + a 3-oxo-dodecanoyl-[acp] in the intracellular. MNXR63795_i (EC 2.3.1.41), encoded by MetaCyc_GJJ0_109_MONOMER or MetaCyc_GJJ0_481_MONOMER or MetaCyc_GJJ0_1454_MONOMER or MetaCyc_GJJ0_1541_MONOMER or MetaCyc_GJJ0_2131_MONOMER or MetaCyc_GJJ0_2486_MONOMER or MetaCyc_GJJ0_2487_MONOMER.
- H(+) + NADPH + a 3-oxo-dodecanoyl-[acp] <=> a (R)-3-hydroxydodecanoyl-[acp] + NADP(+) in the intracellular. MNXR23874_i (EC 1.1.1.100), encoded by MetaCyc_GJJ0_864_MONOMER or MetaCyc_GJJ0_3744_MONOMER.
- H2O + a trans dodec-2-enoyl-[acp] <=> a (R)-3-hydroxydodecanoyl-[acp] in the intracellular. MNXR23875_i (EC 4.2.1.59), no gene assigned.
- H(+) + a cis,cis-delta21,39-3-oxo-C58:2-[acp] + NADPH <=> a cis,cis-delta21,39-3-hydroxyC58:2-[acp] + NADP(+) in the intracellular. MNXR64074_i (EC 1.1.1.100), encoded by MetaCyc_GJJ0_864_MONOMER or MetaCyc_GJJ0_3744_MONOMER or MetaCyc_GJJ0_4288_MONOMER or MetaCyc_GJJ0_1056_MONOMER or MetaCyc_GJJ0_1057_MONOMER or MetaCyc_GJJ0_1316_MONOMER or MetaCyc_GJJ0_1452_MONOMER or MetaCyc_GJJ0_3366_MONOMER or MetaCyc_GJJ0_3716_MONOMER.
- H(+) + a cis,cis-delta11,29-3-oxo-C48:2-[acp] + NADPH <=> a cis,cis-delta11,29-3-hydroxy C48:2-[acp] + NADP(+) in the intracellular. MNXR64085_i (EC 1.1.1.100), encoded by MetaCyc_GJJ0_864_MONOMER or MetaCyc_GJJ0_3744_MONOMER or MetaCyc_GJJ0_4288_MONOMER or MetaCyc_GJJ0_1056_MONOMER or MetaCyc_GJJ0_1057_MONOMER or MetaCyc_GJJ0_1316_MONOMER or MetaCyc_GJJ0_1452_MONOMER or MetaCyc_GJJ0_3366_MONOMER or MetaCyc_GJJ0_3716_MONOMER.
- H(+) + a cis,cis-delta19,31-3-oxo-C50:2-[acp] + NADPH <=> a cis,cis-delta19,31-3-hydroxyC50:2-[acp] + NADP(+) in the intracellular. MNXR64091_i (EC 1.1.1.100), encoded by MetaCyc_GJJ0_864_MONOMER or MetaCyc_GJJ0_3744_MONOMER or MetaCyc_GJJ0_4288_MONOMER or MetaCyc_GJJ0_1056_MONOMER or MetaCyc_GJJ0_1057_MONOMER or MetaCyc_GJJ0_1316_MONOMER or MetaCyc_GJJ0_1452_MONOMER or MetaCyc_GJJ0_3366_MONOMER or MetaCyc_GJJ0_3716_MONOMER.
- H(+) + a 3-oxo-cis-Δ7-tetradecenoyl-[acp] + NADPH <=> a 3R-hydroxy cis Δ7-tetradecenoyl-[acp] + NADP(+) in the intracellular. MNXR20965_i (EC 1.1.1.100), encoded by MetaCyc_GJJ0_864_MONOMER or MetaCyc_GJJ0_3744_MONOMER or MetaCyc_GJJ0_4288_MONOMER or MetaCyc_GJJ0_1056_MONOMER or MetaCyc_GJJ0_1057_MONOMER or MetaCyc_GJJ0_1316_MONOMER or MetaCyc_GJJ0_1452_MONOMER or MetaCyc_GJJ0_3366_MONOMER or MetaCyc_GJJ0_3716_MONOMER.
- a 3R-hydroxy cis Δ7-tetradecenoyl-[acp] <=> a trans-Δ3-cis-Δ7-tetradecenoyl-[acp] + H2O in the intracellular. MNXR20966_i (EC 4.2.1.59), no gene assigned.
- H(+) + a trans-Δ3-cis-Δ7-tetradecenoyl-[acp] + NADPH <=> a cis-Δ7-tetradecenoyl-[acp] + NADP(+) in the intracellular. MNXR20967_i (EC 1.3.1.10), encoded by MetaCyc_GJJ0_110_MONOMER or MetaCyc_GJJ0_947_MONOMER.
- a 3-oxo-cis-Δ9-hexadecenoyl-[acp] + CO(2) + holo-[acyl-carrier protein] <=> a cis-Δ7-tetradecenoyl-[acp] + a malonyl-[acp] in the intracellular. MNXR37316_i (EC 2.3.1.41), encoded by MetaCyc_GJJ0_109_MONOMER or MetaCyc_GJJ0_1454_MONOMER or MetaCyc_GJJ0_1541_MONOMER or MetaCyc_GJJ0_2131_MONOMER or MetaCyc_GJJ0_2486_MONOMER or MetaCyc_GJJ0_2487_MONOMER.
- a cis-delta19-C38:1-[acp] + a malonyl-[acp] <=> a cis-delta21-3-oxo-C40:1-[acp] + CO(2) + holo-[acyl-carrier protein] in the intracellular. MNXR64018_i (EC 2.3.1.41), encoded by MetaCyc_GJJ0_109_MONOMER or MetaCyc_GJJ0_1454_MONOMER or MetaCyc_GJJ0_1541_MONOMER or MetaCyc_GJJ0_2131_MONOMER or MetaCyc_GJJ0_2486_MONOMER or MetaCyc_GJJ0_2487_MONOMER.
- H(+) + a cis-delta21-3-oxo-C40:1-[acp] + NADPH <=> a cis-delta21-3-hydroxyC40:1-[acp] + NADP(+) in the intracellular. MNXR64043_i (EC 1.1.1.100), encoded by MetaCyc_GJJ0_864_MONOMER or MetaCyc_GJJ0_3744_MONOMER.
- H(+) + a 3-oxo-cis-vaccenoyl-[acp] + NADPH <=> a (R)-3-hydroxy-cis-vaccenoyl-[acp] + NADP(+) in the intracellular. MNXR23892_i (EC 1.1.1.100), encoded by MetaCyc_GJJ0_864_MONOMER or MetaCyc_GJJ0_3744_MONOMER.
- a (R)-3-hydroxy-cis-vaccenoyl-[acp] <=> a cis-vaccen-2-enoyl-[acp] + H2O in the intracellular. MNXR23893_i (EC 4.2.1.59), no gene assigned.
- H(+) + a cis,cis-delta13,25-3-oxo-C44:2-[acp] + NADPH <=> a cis,cis-delta13,25-3-hydroxyC44:2-[acp] + NADP(+) in the intracellular. MNXR64031_i (EC 1.1.1.100), encoded by MetaCyc_GJJ0_864_MONOMER or MetaCyc_GJJ0_3744_MONOMER or MetaCyc_GJJ0_4288_MONOMER or MetaCyc_GJJ0_1056_MONOMER or MetaCyc_GJJ0_1057_MONOMER or MetaCyc_GJJ0_1316_MONOMER or MetaCyc_GJJ0_1452_MONOMER or MetaCyc_GJJ0_3366_MONOMER or MetaCyc_GJJ0_3716_MONOMER.
- H(+) + a cis-delta19-3-oxo-C38:1-[acp] + NADPH <=> a cis-delta19-3-hydroxyC38:1-[acp] + NADP(+) in the intracellular. MNXR64012_i (EC 1.1.1.100), encoded by MetaCyc_GJJ0_864_MONOMER or MetaCyc_GJJ0_3744_MONOMER.
- H(+) + NADPH + a 3-oxo-palmitoyl-[acp] <=> an (R)-3-hydroxypalmitoyl-[acp] + NADP(+) in the intracellular. MNXR23882_i (EC 1.1.1.100), encoded by MetaCyc_GJJ0_864_MONOMER or MetaCyc_GJJ0_3744_MONOMER.
- H2O + a trans hexadecenoyl-[acp] <=> an (R)-3-hydroxypalmitoyl-[acp] in the intracellular. MNXR20008_i (EC 4.2.1.59), no gene assigned.
- H(+) + a cis-delta11-3-oxo-C30:1-[acp] + NADPH <=> a cis-delta11-3-hydroxyC30:1-[acp] + NADP(+) in the intracellular. MNXR64021_i (EC 1.1.1.100), encoded by MetaCyc_GJJ0_864_MONOMER or MetaCyc_GJJ0_3744_MONOMER.
- H(+) + a cis-delta9-3-oxo-C28:1-[acp] + NADPH <=> a cis-delta9-3-hydroxyC28:1-[acp] + NADP(+) in the intracellular. MNXR64035_i (EC 1.1.1.100), encoded by MetaCyc_GJJ0_864_MONOMER or MetaCyc_GJJ0_3744_MONOMER.